Path2Models BMID000000140575: Phenylalanine metabolism
Organism: Cryptobacterium curtum (strain ATCC 700683 / DSM 15641 / 12-3)
12 reactions and 9 genes.
The model assigns no subsystems; reactions are grouped by the KEGG pathway of their KEGG reaction, so a group may be only a fragment of its pathway. Arrows are two-way because the pipeline did not curate directions.

- 2-oxoglutarate + L-phenylalanine <-> keto-phenylpyruvate + L-glutamate in the intracellular. L-Phenylalanine:2-oxoglutarate aminotransferase (EC 2.6.1.1, 2.6.1.24, 2.6.1.42, 2.6.1.5, 2.6.1.57, 2.6.1.58, 2.6.1.60, 2.6.1.7, 2.6.1.9), encoded by Ccur_02010 or MetaCyc_GH4Z_202_MONOMER.
- H2O + NAD(+) + L-phenylalanine <-> H(+) + NADH(2-) + NH4(+) + keto-phenylpyruvate in the intracellular. L-phenylalanine:NAD+ oxidoreductase (deaminating) (EC 1.4.1.20, 1.4.1.9), encoded by Ccur_02010.
- H(+) + NADH(2-) + 3-oxoadipyl-CoA(5-) <-> 3-hydroxyadipyl-CoA + NAD(+) in the intracellular. (S)-3-hydroxyacyl-CoA:NAD+ oxidoreductase (EC 1.1.1.157, 1.1.1.35), encoded by Ccur_03690 or MetaCyc_GH4Z_371_MONOMER.
- H(+) + NADH(2-) + phenylacetaldehyde <-> 2-phenylethanol + NAD(+) in the intracellular. Phenylethylalcohol:NAD+ oxidoreductase (EC 1.1.1.1, 1.1.1.90), encoded by MetaCyc_GH4Z_86_MONOMER.
- H(+) + NADH(2-) + acetyl-CoA(4-) <-> CoA + acetaldehyde + NAD(+) in the intracellular. acetaldehyde:NAD+ oxidoreductase (CoA-acetylating) (EC 1.2.1.10), encoded by MetaCyc_GH4Z_86_MONOMER.
- H2O + dioxygen + L-phenylalanine <-> NH4(+) + keto-phenylpyruvate + hydrogen peroxide in the intracellular. L-Phenylalanine:oxygen oxidoreductase (deaminating) (EC 1.4.3.2), encoded by Ccur_02010.
- pyruvate + L-phenylalanine <-> keto-phenylpyruvate + L-alanine zwitterion in the intracellular. L-phenylalanine:pyruvate aminotransferase (EC 2.6.1.58), encoded by Ccur_02010.
- H2O + oxepin-CoA <-> 3-oxo-5,6-dehydrosuberyl-CoA semialdehyde in the intracellular. 2-oxepin-2(3H)-ylideneacetyl-CoA hydrolyase (EC 3.7.1.16), no gene assigned.
- H2O + 3-oxo-5,6-dehydrosuberyl-CoA semialdehyde + NADP(+) <-> 2 H(+) + 3-oxo-5,6-dehydrosuberyl-CoA + NADPH in the intracellular. 3-oxo-5,6-dehydrosuberyl-CoA semialdehyde:NADP+ oxidoreductase (EC 1.17.1.7), no gene assigned.
- oxepin-CoA <-> 2-(1,2-epoxy-1,2-dihydrophenyl)acetyl-CoA in the intracellular. 2-(1,2-epoxy-1,2-dihydrophenyl)acetyl-CoA isomerase (EC 5.3.3.18), encoded by MetaCyc_GH4Z_1403_MONOMER.
- H2O + 2-(1,2-epoxy-1,2-dihydrophenyl)acetyl-CoA + NADP(+) <-> H(+) + dioxygen + phenylacetyl-CoA(4-) + NADPH in the intracellular. phenylacetyl-CoA:oxygen oxidoreductase (1,2-epoxidizing) (EC 1.14.13.149), no gene assigned.
- diphosphate(3-) + AMP + phenylacetyl-CoA(4-) <-> CoA + ATP + phenylacetate in the intracellular. Phenylacetate:CoA ligase (EC 6.2.1.-, 6.2.1.30), encoded by Ccur_02550 or Ccur_08400 or MetaCyc_GH4Z_257_MONOMER.